conversion (pg42876/Formicicum_project): Membrane Lipid Metabolism
Organism: Pseudomonas putida KT2440
35 reactions and 11 genes.
The model file names no subsystems; reactions are grouped by the subsystem or pathway that their identifiers have in BiGG, VMH, KEGG or MetaCyc, so a group may be only a fragment of its pathway.

1. Nicotinamideadeninedinucleotide+(S)-3-Hydroxyhexadecanoyl-CoA=>H++Nicotinamideadeninedinucleotide-reduced+3-Oxohexadecanoyl-CoA (HACD7i), EC 1.1.1.211, 1.1.1.35
   (S)-3-Hydroxyhexadecanoyl-CoA_C37H62N7O18P3S + Nicotinamide adenine dinucleotide_C21H26N7O14P2 -> Nicotinamide adenine dinucleotide - reduced_C21H27N7O14P2 + H+_H + 3-Oxohexadecanoyl-CoA_C37H60N7O18P3S  (4)
   Genes: PP_2214

2. CoenzymeA+3-Oxohexadecanoyl-CoA=>Tetradecanoyl-CoA(n-C14:0CoA)+Acetyl-CoA (ACACT12)
   Coenzyme A_C21H32N7O16P3S + 3-Oxohexadecanoyl-CoA_C37H60N7O18P3S -> Tetradecanoyl-CoA (n-C14:0CoA)_C35H58N7O17P3S + Acetyl-CoA_C23H34N7O17P3S  (4)
   Genes: PP_2137

3. Acetyl-CoA+Acylcarrierprotein<=>CoenzymeA+Acetyl-ACP (ACOATA), EC 2.3.1.38, 2.3.1.179, 2.3.1.180, 2.3.1.86, 2.3.1.85, 2.3.1.41
   Acetyl-CoA_C23H34N7O17P3S + Acyl carrier protein_C11H21N2O7PRS <-> Coenzyme A_C21H32N7O16P3S + Acetyl-ACP_C13H23N2O8PRS  (4)
   Genes: PP_4175

4. H++Acetyl-ACP+Malonyl-[acyl-carrierprotein]=>CO2CO2+Acetoacetyl-ACP+Acylcarrierprotein (KAS14), EC 2.3.1.179, 2.3.1.180, 2.3.1.86, 2.3.1.85, 2.3.1.41
   Acetyl-ACP_C13H23N2O8PRS + H+_H + Malonyl-[acyl-carrier protein]_C14H22N2O10PRS -> CO2 CO2_CO2 + Acetoacetyl-ACP_C15H25N2O9PRS + Acyl carrier protein_C11H21N2O7PRS  (4)
   Genes: PP_4175

5. MalonylCoAC24H33N7O19P3S+Acylcarrierprotein<=>CoenzymeA+Malonyl-[acyl-carrierprotein] (MCOATA), EC 2.3.1.39, 2.3.1.0, 2.3.1.86, 2.3.1.85
   Acyl carrier protein_C11H21N2O7PRS + Malonyl CoA C24H33N7O19P3S_C24H33N7O19P3S <-> Coenzyme A_C21H32N7O16P3S + Malonyl-[acyl-carrier protein]_C14H22N2O10PRS  (4)
   Genes: PP_1913

6. CoenzymeA+Acetoacetyl-CoA=>Acetyl-CoA (KAT1), EC 2.3.1.9
   Coenzyme A_C21H32N7O16P3S + Acetoacetyl-CoA_C25H36N7O18P3S -> 2 Acetyl-CoA_C23H34N7O17P3S  (4)
   Genes: PP_2137

7. H++Malonyl-[acyl-carrierprotein]+Acetyl-CoA=>CoenzymeA+CO2CO2+Acetoacetyl-ACP (KAS15), EC 2.3.1.180
   Acetyl-CoA_C23H34N7O17P3S + H+_H + Malonyl-[acyl-carrier protein]_C14H22N2O10PRS -> CO2 CO2_CO2 + Coenzyme A_C21H32N7O16P3S + Acetoacetyl-ACP_C15H25N2O9PRS  (4)
   Genes: PP_4379

8. Acetyl-CoA<=>CoenzymeA+Acetoacetyl-CoA (ACACT1r), EC 2.3.1.9
   2 Acetyl-CoA_C23H34N7O17P3S <-> Coenzyme A_C21H32N7O16P3S + Acetoacetyl-CoA_C25H36N7O18P3S  (4)
   Genes: PP_2051

9. 3-Oxododecanoyl-CoA+CoenzymeA=>Acetyl-CoA+Decanoyl-CoA(n-C10:0CoA) (ACACT10)
   Coenzyme A_C21H32N7O16P3S + 3-Oxododecanoyl-CoA_C33H52N7O18P3S -> Acetyl-CoA_C23H34N7O17P3S + Decanoyl-CoA (n-C10:0CoA)_C31H50N7O17P3S  (4)
   Genes: PP_2137

10. ATPC10H12N5O13P3+Acetyl-CoA+Bicarbonate<=>H++MalonylCoAC24H33N7O19P3S+Phosphate+ADPC10H12N5O10P2 (ACCOAC), EC 6.4.1.2
   ATP C10H12N5O13P3_C10H12N5O13P3 + Acetyl-CoA_C23H34N7O17P3S + Bicarbonate_CHO3 <-> Phosphate_HO4P + ADP C10H12N5O10P2_C10H12N5O10P2 + Malonyl CoA C24H33N7O19P3S_C24H33N7O19P3S + H+_H  (4)
   Genes: PP_0558

11. H++Malonyl-[acyl-carrierprotein]=>Acetyl-ACP+CO2CO2 (MACPD), EC 4.1.1.87
   H+_H + Malonyl-[acyl-carrier protein]_C14H22N2O10PRS -> CO2 CO2_CO2 + Acetyl-ACP_C13H23N2O8PRS  (4)
   Genes: PP_4175

12. Flavinadeninedinucleotideoxidized+Decanoyl-CoA(n-C10:0CoA)<=>Flavinadeninedinucleotidereduced+Trans-Dec-2-enoyl-CoA (ACOAD4f), EC 1.3.99.3
   Decanoyl-CoA (n-C10:0CoA)_C31H50N7O17P3S + Flavin adenine dinucleotide oxidized_C27H31N9O15P2 <-> Flavin adenine dinucleotide reduced_C27H33N9O15P2 + Trans-Dec-2-enoyl-CoA_C31H48N7O17P3S  (4)
   Genes: PP_1893

13. (S)-3-Hydroxydecanoyl-CoA<=>H2OH2O+Trans-Dec-2-enoyl-CoA (ECOAH4), EC 4.2.1.17, 4.2.1.74
   (S)-3-Hydroxydecanoyl-CoA_C31H50N7O18P3S <-> H2O H2O_H2O + Trans-Dec-2-enoyl-CoA_C31H48N7O17P3S  (4)
   Genes: PP_2136

14. CoenzymeA+3-Oxohexanoyl-CoA=>Butanoyl-CoA+Acetyl-CoA (ACACT11)
   Coenzyme A_C21H32N7O16P3S + 3-Oxohexanoyl-CoA_C27H40N7O18P3S -> Acetyl-CoA_C23H34N7O17P3S + Butanoyl-CoA_C25H38N7O17P3S  (4)
   Genes: PP_2137

15. Butanoyl-CoA+Flavinadeninedinucleotideoxidized<=>Flavinadeninedinucleotidereduced+Crotonoyl-CoA (ACOAD1f), EC 1.3.8.1, 1.3.3.6, 1.3.8.7, 1.3.99.3
   Butanoyl-CoA_C25H38N7O17P3S + Flavin adenine dinucleotide oxidized_C27H31N9O15P2 <-> Flavin adenine dinucleotide reduced_C27H33N9O15P2 + Crotonoyl-CoA_C25H36N7O17P3S  (4)
   Genes: PP_1893

16. (S)-3-Hydroxybutanoyl-CoA<=>Crotonoyl-CoA+H2OH2O (ECOAH1), EC 4.2.1.150, 4.2.1.17, 4.2.1.55
   (S)-3-Hydroxybutanoyl-CoA_C25H38N7O18P3S <-> H2O H2O_H2O + Crotonoyl-CoA_C25H36N7O17P3S  (4)
   Genes: PP_2217

17. 3-Oxodecanoyl-CoA+CoenzymeA=>Octanoyl-CoA(n-C8:0CoA)+Acetyl-CoA (ACACT13)
   Coenzyme A_C21H32N7O16P3S + 3-Oxodecanoyl-CoA_C31H48N7O18P3S -> Acetyl-CoA_C23H34N7O17P3S + Octanoyl-CoA (n-C8:0CoA)_C29H46N7O17P3S  (4)
   Genes: PP_2137

18. Flavinadeninedinucleotideoxidized+Octanoyl-CoA(n-C8:0CoA)<=>Flavinadeninedinucleotidereduced+Trans-Oct-2-enoyl-CoA (ACOAD3f), EC 1.3.3.6, 1.3.8.7, 1.3.8.8, 1.3.99.3
   Flavin adenine dinucleotide oxidized_C27H31N9O15P2 + Octanoyl-CoA (n-C8:0CoA)_C29H46N7O17P3S <-> Flavin adenine dinucleotide reduced_C27H33N9O15P2 + Trans-Oct-2-enoyl-CoA_C29H44N7O17P3S  (4)
   Genes: PP_1893

19. (S)-3-Hydroxyoctanoyl-CoA<=>H2OH2O+Trans-Oct-2-enoyl-CoA (ECOAH3), EC 4.2.1.17, 4.2.1.74
   (S)-3-Hydroxyoctanoyl-CoA_C29H46N7O18P3S <-> H2O H2O_H2O + Trans-Oct-2-enoyl-CoA_C29H44N7O17P3S  (4)
   Genes: PP_2136

20. CoenzymeA+3-Oxotetradecanoyl-CoA=>Dodecanoyl-CoA(n-C12:0CoA)+Acetyl-CoA (ACACT9)
   Coenzyme A_C21H32N7O16P3S + 3-Oxotetradecanoyl-CoA_C35H56N7O18P3S -> Acetyl-CoA_C23H34N7O17P3S + Dodecanoyl-CoA (n-C12:0CoA)_C33H54N7O17P3S  (4)
   Genes: PP_2137

21. Dodecanoyl-CoA(n-C12:0CoA)+Flavinadeninedinucleotideoxidized<=>Flavinadeninedinucleotidereduced+Trans-Dodec-2-enoyl-CoA (ACOAD5f), EC 1.3.3.6, 1.3.8.7, 1.3.8.8, 1.3.99.3
   Dodecanoyl-CoA (n-C12:0CoA)_C33H54N7O17P3S + Flavin adenine dinucleotide oxidized_C27H31N9O15P2 <-> Flavin adenine dinucleotide reduced_C27H33N9O15P2 + Trans-Dodec-2-enoyl-CoA_C33H52N7O17P3S  (4)
   Genes: PP_1893

22. (S)-3-Hydroxydodecanoyl-CoA<=>Trans-Dodec-2-enoyl-CoA+H2OH2O (ECOAH5), EC 4.2.1.17, 4.2.1.74
   (S)-3-Hydroxydodecanoyl-CoA_C33H54N7O18P3S <-> H2O H2O_H2O + Trans-Dodec-2-enoyl-CoA_C33H52N7O17P3S  (4)
   Genes: PP_2217

23. 3-Oxooctanoyl-CoA+CoenzymeA=>Acetyl-CoA+Hexanoyl-CoA(n-C6:0CoA) (ACACT8)
   Coenzyme A_C21H32N7O16P3S + 3-Oxooctanoyl-CoA_C29H44N7O18P3S -> Acetyl-CoA_C23H34N7O17P3S + Hexanoyl-CoA (n-C6:0CoA)_C27H42N7O17P3S  (4)
   Genes: PP_2137

24. Flavinadeninedinucleotideoxidized+Hexanoyl-CoA(n-C6:0CoA)<=>Flavinadeninedinucleotidereduced+Trans-Hex-2-enoyl-CoA (ACOAD2f), EC 1.3.99.3
   Hexanoyl-CoA (n-C6:0CoA)_C27H42N7O17P3S + Flavin adenine dinucleotide oxidized_C27H31N9O15P2 <-> Trans-Hex-2-enoyl-CoA_C27H40N7O17P3S + Flavin adenine dinucleotide reduced_C27H33N9O15P2  (4)
   Genes: PP_2216

25. (S)-3-Hydroxyhexanoyl-CoA<=>Trans-Hex-2-enoyl-CoA+H2OH2O (ECOAH2), EC 4.2.1.17, 4.2.1.74
   (S)-3-Hydroxyhexanoyl-CoA_C27H42N7O18P3S <-> H2O H2O_H2O + Trans-Hex-2-enoyl-CoA_C27H40N7O17P3S  (4)
   Genes: PP_2217

26. Tetradecanoyl-CoA(n-C14:0CoA)+Flavinadeninedinucleotideoxidized<=>Flavinadeninedinucleotidereduced+Trans-Tetradec-2-enoyl-CoA (ACOAD6f), EC 1.3.3.6, 1.3.8.7, 1.3.8.8, 1.3.99.3, 1.3.8.9
   Tetradecanoyl-CoA (n-C14:0CoA)_C35H58N7O17P3S + Flavin adenine dinucleotide oxidized_C27H31N9O15P2 <-> Flavin adenine dinucleotide reduced_C27H33N9O15P2 + Trans-Tetradec-2-enoyl-CoA_C35H56N7O17P3S  (4)
   Genes: PP_1893

27. (S)-3-Hydroxytetradecanoyl-CoA<=>Trans-Tetradec-2-enoyl-CoA+H2OH2O (ECOAH6), EC 4.2.1.17, 4.2.1.74
   (S)-3-Hydroxytetradecanoyl-CoA_C35H58N7O18P3S <-> H2O H2O_H2O + Trans-Tetradec-2-enoyl-CoA_C35H56N7O17P3S  (4)
   Genes: PP_2217

28. Nicotinamideadeninedinucleotide+(S)-3-Hydroxytetradecanoyl-CoA=>H++3-Oxotetradecanoyl-CoA+Nicotinamideadeninedinucleotide-reduced (HACD6i), EC 1.1.1.211, 1.1.1.35
   Nicotinamide adenine dinucleotide_C21H26N7O14P2 + (S)-3-Hydroxytetradecanoyl-CoA_C35H58N7O18P3S -> 3-Oxotetradecanoyl-CoA_C35H56N7O18P3S + Nicotinamide adenine dinucleotide - reduced_C21H27N7O14P2 + H+_H  (4)
   Genes: PP_2136

29. Palmitoyl-CoA(n-C16:0CoA)+Flavinadeninedinucleotideoxidized<=>Flavinadeninedinucleotidereduced+Trans-Hexadec-2-enoyl-CoA (ACOAD7f), EC 1.3.3.6, 1.3.8.7, 1.3.8.8, 1.3.99.3, 1.3.8.9
   Palmitoyl-CoA (n-C16:0CoA)_C37H62N7O17P3S + Flavin adenine dinucleotide oxidized_C27H31N9O15P2 <-> Trans-Hexadec-2-enoyl-CoA_C37H60N7O17P3S + Flavin adenine dinucleotide reduced_C27H33N9O15P2  (4)
   Genes: PP_1893

30. (S)-3-Hydroxyhexadecanoyl-CoA<=>Trans-Hexadec-2-enoyl-CoA+H2OH2O (ECOAH7), EC 4.2.1.17, 4.2.1.74
   (S)-3-Hydroxyhexadecanoyl-CoA_C37H62N7O18P3S <-> H2O H2O_H2O + Trans-Hexadec-2-enoyl-CoA_C37H60N7O17P3S  (4)
   Genes: PP_2217

31. Nicotinamideadeninedinucleotide+(S)-3-Hydroxybutanoyl-CoA=>H++Nicotinamideadeninedinucleotide-reduced+Acetoacetyl-CoA (HACD1i), EC 1.1.1.35
   (S)-3-Hydroxybutanoyl-CoA_C25H38N7O18P3S + Nicotinamide adenine dinucleotide_C21H26N7O14P2 -> Acetoacetyl-CoA_C25H36N7O18P3S + Nicotinamide adenine dinucleotide - reduced_C21H27N7O14P2 + H+_H  (4)
   Genes: PP_2136

32. (S)-3-Hydroxyoctanoyl-CoA+Nicotinamideadeninedinucleotide=>H++3-Oxooctanoyl-CoA+Nicotinamideadeninedinucleotide-reduced (HACD3i), EC 1.1.1.211, 1.1.1.35
   (S)-3-Hydroxyoctanoyl-CoA_C29H46N7O18P3S + Nicotinamide adenine dinucleotide_C21H26N7O14P2 -> 3-Oxooctanoyl-CoA_C29H44N7O18P3S + Nicotinamide adenine dinucleotide - reduced_C21H27N7O14P2 + H+_H  (4)
   Genes: PP_2136

33. Nicotinamideadeninedinucleotide+(S)-3-Hydroxyhexanoyl-CoA=>H++3-Oxohexanoyl-CoA+Nicotinamideadeninedinucleotide-reduced (HACD2i), EC 1.1.1.211, 1.1.1.35
   (S)-3-Hydroxyhexanoyl-CoA_C27H42N7O18P3S + Nicotinamide adenine dinucleotide_C21H26N7O14P2 -> 3-Oxohexanoyl-CoA_C27H40N7O18P3S + Nicotinamide adenine dinucleotide - reduced_C21H27N7O14P2 + H+_H  (4)
   Genes: PP_2136

34. (S)-3-Hydroxydodecanoyl-CoA+Nicotinamideadeninedinucleotide=>3-Oxododecanoyl-CoA+H++Nicotinamideadeninedinucleotide-reduced (HACD5i), EC 1.1.1.211, 1.1.1.35
   (S)-3-Hydroxydodecanoyl-CoA_C33H54N7O18P3S + Nicotinamide adenine dinucleotide_C21H26N7O14P2 -> 3-Oxododecanoyl-CoA_C33H52N7O18P3S + Nicotinamide adenine dinucleotide - reduced_C21H27N7O14P2 + H+_H  (4)
   Genes: PP_2136

35. Nicotinamideadeninedinucleotide+(S)-3-Hydroxydecanoyl-CoA=>H++3-Oxodecanoyl-CoA+Nicotinamideadeninedinucleotide-reduced (HACD4i), EC 1.1.1.211, 1.1.1.35
   (S)-3-Hydroxydecanoyl-CoA_C31H50N7O18P3S + Nicotinamide adenine dinucleotide_C21H26N7O14P2 -> 3-Oxodecanoyl-CoA_C31H48N7O18P3S + Nicotinamide adenine dinucleotide - reduced_C21H27N7O14P2 + H+_H  (4)
   Genes: PP_2136